Lactobacillus salivarius strain 778_LSAL (Tjmoutinho/Lactobacillus): Glyoxylate and dicarboxylate metabolism
Organism: Ligilactobacillus salivarius
5 reactions and 5 genes.
The model file names no subsystems; reactions are grouped by the subsystem or pathway that their identifiers have in BiGG, VMH, KEGG or MetaCyc, so a group may be only a fragment of its pathway.

1. (R)-Glycerate:NAD+ oxidoreductase (rxn01280_c), EC 1.1.1.60
   NAD + Glycerate <-> NADH + H+ + Tartronate semialdehyde  (cytosol)
   Genes: (1624_._28_._peg_._743 or 1624_._28_._peg_._972) or (1624_._28_._peg_._743 or 1624_._28_._peg_._972)

2. (R)-Glycerate:NADP+ oxidoreductase (rxn01281_c), EC 1.1.1.60
   NADP + Glycerate <-> NADPH + H+ + Tartronate semialdehyde  (cytosol)
   Genes: (1624_._28_._peg_._743 or 1624_._28_._peg_._972) or (1624_._28_._peg_._743 or 1624_._28_._peg_._972)

3. glycine synthase (rxn00908_c), EC 1.4.4.2, 1.8.1.4, 2.1.2.10
   NAD + Glycine + Tetrahydrofolate <-> NADH + CO2 + NH3 + 5-10-Methylenetetrahydrofolate  (cytosol)
   Genes: 1624_._28_._peg_._193

4. 2-Phosphoglycolate phosphohydrolase (rxn00980_c), EC 3.1.3.18
   H2O + 2-Phosphoglycolate -> Phosphate + Glycolate  (cytosol)
   Genes: 1624_._28_._peg_._702

5. hydroxypyruvate carboxy-lyase (glycolaldehyde-forming) (rxn01014_c), EC 4.1.1.40
   H+ + Hydroxypyruvate <-> CO2 + Glycolaldehyde  (cytosol)
   Genes: 1624_._28_._peg_._1895

Genes: 1624_._28_._peg_._743, 1624_._28_._peg_._972, 1624_._28_._peg_._193, 1624_._28_._peg_._702, 1624_._28_._peg_._1895